Pathway: Fatty acid degradation - Mycobacterium tuberculosis Erdman = ATCC 35801
KEGG pathway mtn00071
Organism: Mycobacterium tuberculosis Erdman = ATCC 35801 (Prokaryotes > Bacteria > Actinomycetota > Mycobacterium)
The steps and any description are KEGG's general ones. This genome's genes are matched to them by orthology.
Class: Metabolism > Lipid metabolism

[beta-Oxidation (module M00087, complete in this genome)]
1. Palmitoyl-CoA => trans-Hexadec-2-enoyl-CoA. Palmitoyl-CoA + FAD <=> trans-Hexadec-2-enoyl-CoA + FADH2 (R01279, EC 1.3.8.7, 1.3.8.8). Catalysed by acyl-CoA dehydrogenase: fadE13 (ERDMAN_1082), fadE1 (ERDMAN_0153), fadE2 (ERDMAN_0178), fadE4 (ERDMAN_0259), fadE23 (ERDMAN_3440); long-chain-acyl-CoA dehydrogenase: fadE20 (ERDMAN_2985).
2. trans-Hexadec-2-enoyl-CoA <=> (S)-3-Hydroxyhexadecanoyl-CoA. (S)-3-Hydroxyhexadecanoyl-CoA <=> trans-Hexadec-2-enoyl-CoA + H2O (R04738, EC 4.2.1.17). Catalysed by enoyl-CoA hydratase: echA8 (ERDMAN_1194), echA14 (ERDMAN_2733), echA12 (ERDMAN_1639), echA17 (ERDMAN_3326); 3-hydroxyacyl-CoA dehydrogenase / enoyl-CoA hydratase / 3-hydroxybutyryl-CoA epimerase: fadB (ERDMAN_0952).
3. (S)-3-Hydroxyhexadecanoyl-CoA <=> 3-Oxopalmitoyl-CoA. (S)-3-Hydroxyhexadecanoyl-CoA + NAD+ <=> 3-Oxopalmitoyl-CoA + NADH + H+ (R04737, EC 1.1.1.35). Catalysed by 3-hydroxyacyl-CoA dehydrogenase / enoyl-CoA hydratase / 3-hydroxybutyryl-CoA epimerase: fadB.
4. 3-Oxopalmitoyl-CoA <=> Tetradecanoyl-CoA + Acetyl-CoA. Tetradecanoyl-CoA + Acetyl-CoA <=> CoA + 3-Oxopalmitoyl-CoA (R03991, EC 2.3.1.16). Catalysed by acetyl-CoA acyltransferase: fadA5 (ERDMAN_3891), fadA6 (ERDMAN_3901), ltp1 (ERDMAN_3056).
5. Tetradecanoyl-CoA => trans-Tetradec-2-enoyl-CoA. Tetradecanoyl-CoA + FAD <=> trans-Tetradec-2-enoyl-CoA + FADH2 (R03990, EC 1.3.8.7, 1.3.8.8). Catalysed by acyl-CoA dehydrogenase: fadE13, fadE1, fadE2, fadE4, fadE23; long-chain-acyl-CoA dehydrogenase: fadE20.
6. trans-Tetradec-2-enoyl-CoA <=> (S)-3-Hydroxytetradecanoyl-CoA. (S)-3-Hydroxytetradecanoyl-CoA <=> trans-Tetradec-2-enoyl-CoA + H2O (R04740, EC 4.2.1.17). Catalysed by enoyl-CoA hydratase: echA8, echA14, echA12, echA17; 3-hydroxyacyl-CoA dehydrogenase / enoyl-CoA hydratase / 3-hydroxybutyryl-CoA epimerase: fadB.
7. (S)-3-Hydroxytetradecanoyl-CoA <=> 3-Oxotetradecanoyl-CoA. (S)-3-Hydroxytetradecanoyl-CoA + NAD+ <=> 3-Oxotetradecanoyl-CoA + NADH (R04739, EC 1.1.1.35). Catalysed by 3-hydroxyacyl-CoA dehydrogenase / enoyl-CoA hydratase / 3-hydroxybutyryl-CoA epimerase: fadB.
8. 3-Oxotetradecanoyl-CoA <=> Lauroyl-CoA + Acetyl-CoA. Lauroyl-CoA + Acetyl-CoA <=> CoA + 3-Oxotetradecanoyl-CoA (R03858, EC 2.3.1.16). Catalysed by acetyl-CoA acyltransferase: fadA5, fadA6, ltp1.
9. Lauroyl-CoA => 2-trans-Dodecenoyl-CoA. Lauroyl-CoA + FAD <=> 2-trans-Dodecenoyl-CoA + FADH2 (R03857, EC 1.3.8.7, 1.3.8.8). Catalysed by acyl-CoA dehydrogenase: fadE13, fadE1, fadE2, fadE4, fadE23; long-chain-acyl-CoA dehydrogenase: fadE20.
10. 2-trans-Dodecenoyl-CoA <=> (S)-3-Hydroxydodecanoyl-CoA. (S)-3-Hydroxydodecanoyl-CoA <=> 2-trans-Dodecenoyl-CoA + H2O (R04170, EC 4.2.1.17). Catalysed by enoyl-CoA hydratase: echA8, echA14, echA12, echA17; 3-hydroxyacyl-CoA dehydrogenase / enoyl-CoA hydratase / 3-hydroxybutyryl-CoA epimerase: fadB.
11. (S)-3-Hydroxydodecanoyl-CoA <=> 3-Oxododecanoyl-CoA. (S)-3-Hydroxydodecanoyl-CoA + NAD+ <=> 3-Oxododecanoyl-CoA + NADH + H+ (R04741, EC 1.1.1.35). Catalysed by 3-hydroxyacyl-CoA dehydrogenase / enoyl-CoA hydratase / 3-hydroxybutyryl-CoA epimerase: fadB.
12. 3-Oxododecanoyl-CoA <=> Decanoyl-CoA + Acetyl-CoA. Decanoyl-CoA + Acetyl-CoA <=> CoA + 3-Oxododecanoyl-CoA (R04742, EC 2.3.1.16). Catalysed by acetyl-CoA acyltransferase: fadA5, fadA6, ltp1.
13. Decanoyl-CoA => trans-Dec-2-enoyl-CoA. Decanoyl-CoA + FAD <=> trans-Dec-2-enoyl-CoA + FADH2 (R04754, EC 1.3.8.7, 1.3.8.8). Catalysed by acyl-CoA dehydrogenase: fadE13, fadE1, fadE2, fadE4, fadE23; long-chain-acyl-CoA dehydrogenase: fadE20.
14. trans-Dec-2-enoyl-CoA <=> (S)-Hydroxydecanoyl-CoA. (S)-Hydroxydecanoyl-CoA <=> trans-Dec-2-enoyl-CoA + H2O (R04744, EC 4.2.1.17). Catalysed by enoyl-CoA hydratase: echA8, echA14, echA12, echA17; 3-hydroxyacyl-CoA dehydrogenase / enoyl-CoA hydratase / 3-hydroxybutyryl-CoA epimerase: fadB.
15. (S)-Hydroxydecanoyl-CoA <=> 3-Oxodecanoyl-CoA. Reaction R04743. No gene is listed for this step.
16. 3-Oxodecanoyl-CoA <=> Octanoyl-CoA + Acetyl-CoA. Octanoyl-CoA + Acetyl-CoA <=> CoA + 3-Oxodecanoyl-CoA (R03778, EC 2.3.1.16). Catalysed by acetyl-CoA acyltransferase: fadA5, fadA6, ltp1.
17. Octanoyl-CoA => trans-Oct-2-enoyl-CoA. Octanoyl-CoA + FAD <=> trans-Oct-2-enoyl-CoA + FADH2 (R03777, EC 1.3.8.7, 1.3.8.8). Catalysed by acyl-CoA dehydrogenase: fadE13, fadE1, fadE2, fadE4, fadE23; long-chain-acyl-CoA dehydrogenase: fadE20.
18. trans-Oct-2-enoyl-CoA <=> (S)-3-Hydroxyoctanoyl-CoA. (S)-3-Hydroxyoctanoyl-CoA <=> trans-Oct-2-enoyl-CoA + H2O (R04746, EC 4.2.1.17). Catalysed by enoyl-CoA hydratase: echA8, echA14, echA12, echA17; 3-hydroxyacyl-CoA dehydrogenase / enoyl-CoA hydratase / 3-hydroxybutyryl-CoA epimerase: fadB.
19. (S)-3-Hydroxyoctanoyl-CoA <=> 3-Oxooctanoyl-CoA. (S)-3-Hydroxyoctanoyl-CoA + NAD+ <=> 3-Oxooctanoyl-CoA + NADH + H+ (R04745, EC 1.1.1.35). Catalysed by 3-hydroxyacyl-CoA dehydrogenase / enoyl-CoA hydratase / 3-hydroxybutyryl-CoA epimerase: fadB.
20. 3-Oxooctanoyl-CoA <=> Hexanoyl-CoA + Acetyl-CoA. Hexanoyl-CoA + Acetyl-CoA <=> CoA + 3-Oxooctanoyl-CoA (R04747, EC 2.3.1.16). Catalysed by acetyl-CoA acyltransferase: fadA5, fadA6, ltp1.
21. Hexanoyl-CoA => trans-Hex-2-enoyl-CoA. Hexanoyl-CoA + FAD <=> trans-Hex-2-enoyl-CoA + FADH2 (R04751, EC 1.3.8.7, 1.3.8.8). Catalysed by acyl-CoA dehydrogenase: fadE13, fadE1, fadE2, fadE4, fadE23; long-chain-acyl-CoA dehydrogenase: fadE20.
22. trans-Hex-2-enoyl-CoA <=> (S)-Hydroxyhexanoyl-CoA. (S)-Hydroxyhexanoyl-CoA <=> trans-Hex-2-enoyl-CoA + H2O (R04749, EC 4.2.1.17). Catalysed by enoyl-CoA hydratase: echA8, echA14, echA12, echA17; 3-hydroxyacyl-CoA dehydrogenase / enoyl-CoA hydratase / 3-hydroxybutyryl-CoA epimerase: fadB.
23. (S)-Hydroxyhexanoyl-CoA <=> 3-Oxohexanoyl-CoA. (S)-Hydroxyhexanoyl-CoA + NAD+ <=> 3-Oxohexanoyl-CoA + NADH + H+ (R04748, EC 1.1.1.35). Catalysed by 3-hydroxyacyl-CoA dehydrogenase / enoyl-CoA hydratase / 3-hydroxybutyryl-CoA epimerase: fadB.
24. 3-Oxohexanoyl-CoA <=> Butanoyl-CoA + Acetyl-CoA. Acetyl-CoA + Butanoyl-CoA <=> CoA + 3-Oxohexanoyl-CoA (R01177, EC 2.3.1.16, 2.3.1.9). Catalysed by acetyl-CoA C-acetyltransferase: ERDMAN_2059, fadA (ERDMAN_0951), ERDMAN_1011, fadA2 (ERDMAN_0272), fadA4 (ERDMAN_1483), ltp3 (ERDMAN_3863), fadA5, fadA6, fadA3 (ERDMAN_1199); acetyl-CoA acyltransferase: fadA5, fadA6, ltp1.
25. Butanoyl-CoA => Crotonoyl-CoA. Butanoyl-CoA + FAD <=> FADH2 + Crotonoyl-CoA (R01175, EC 1.3.8.7). Catalysed by acyl-CoA dehydrogenase: fadE13, fadE1, fadE2, fadE4, fadE23.
26. Crotonoyl-CoA <=> (S)-3-Hydroxybutanoyl-CoA. (S)-3-Hydroxybutanoyl-CoA <=> Crotonoyl-CoA + H2O (R03026, EC 4.2.1.17). Catalysed by enoyl-CoA hydratase: echA8, echA14, echA12, echA17; 3-hydroxyacyl-CoA dehydrogenase / enoyl-CoA hydratase / 3-hydroxybutyryl-CoA epimerase: fadB.
27. (S)-3-Hydroxybutanoyl-CoA <=> Acetoacetyl-CoA. (S)-3-Hydroxybutanoyl-CoA + NAD+ <=> Acetoacetyl-CoA + NADH + H+ (R01975, EC 1.1.1.35). Catalysed by 3-hydroxyacyl-CoA dehydrogenase / enoyl-CoA hydratase / 3-hydroxybutyryl-CoA epimerase: fadB.
28. Acetoacetyl-CoA <=> Acetyl-CoA. 2 Acetyl-CoA <=> CoA + Acetoacetyl-CoA (R00238, EC 2.3.1.16, 2.3.1.9). Catalysed by acetyl-CoA C-acetyltransferase: ERDMAN_2059, fadA, ERDMAN_1011, fadA2, fadA4, ltp3, fadA5, fadA6, fadA3; acetyl-CoA acyltransferase: fadA5, fadA6, ltp1.

[Further reactions]
  Hexadecanoic acid <=> Palmitoyl-CoA. ATP + Hexadecanoic acid + CoA <=> AMP + Palmitoyl-CoA + Diphosphate (R01280, EC 6.2.1.3). Catalysed by long-chain-fatty-acid---CoA ligase: fadD15 (ERDMAN_2404).
  (S)-3-Hydroxybutanoyl-CoA <=> (R)-3-Hydroxybutanoyl-CoA (R03276, EC 5.1.2.3). Catalysed by 3-hydroxyacyl-CoA dehydrogenase / enoyl-CoA hydratase / 3-hydroxybutyryl-CoA epimerase: fadB.
  Acyl-carrier protein + Long-chain fatty acid <=> Long-chain acyl-[acyl-carrier protein]. ATP + Long-chain fatty acid + Acyl-carrier protein <=> AMP + Diphosphate + Long-chain acyl-[acyl-carrier protein] (R01406, EC 6.2.1.20). Catalysed by long-chain-fatty-acid--[acyl-carrier-protein] ligase: fadD33 (ERDMAN_1505).
  Glutaryl-CoA => Crotonoyl-CoA. Glutaryl-CoA + FAD <=> FADH2 + Crotonoyl-CoA + CO2 (R02487, EC 1.3.8.6). Catalysed by glutaryl-CoA dehydrogenase: fadE7 (ERDMAN_0441).
  Primary alcohol <=> Aldehyde. Primary alcohol + NAD+ <=> Aldehyde + NADH + H+ (R00623, EC 1.1.1.1). Catalysed by alcohol dehydrogenase: adh (ERDMAN_1706); S-(hydroxymethyl)glutathione dehydrogenase / alcohol dehydrogenase: adhB (ERDMAN_0843); alcohol dehydrogenase, propanol-preferring: adhA (ERDMAN_2053).
  Aldehyde <=> Fatty acid. Aldehyde + NAD+ + H2O <=> Fatty acid + NADH + H+ (R00631, EC 1.2.1.3). Catalysed by aldehyde dehydrogenase (NAD+): ERDMAN_0169, ERDMAN_0250, aldA (ERDMAN_0850).
  Fatty acid => omega-Hydroxy fatty acid. Fatty acid + Oxygen + 2 Reduced rubredoxin + 2 H+ <=> omega-Hydroxy fatty acid + 2 Oxidized rubredoxin + H2O (R01347, EC 1.14.15.3). Catalysed by alkane 1-monooxygenase: alkB (ERDMAN_3566).
  Oxidized rubredoxin => Reduced rubredoxin. 2 Reduced rubredoxin + NAD+ + H+ <=> 2 Oxidized rubredoxin + NADH (R02000, EC 1.18.1.3). Catalysed by 3-phenylpropionate/trans-cinnamate dioxygenase ferredoxin reductase component: ERDMAN_2061.
  Reduced rubredoxin + Alkane => Primary alcohol + Oxidized rubredoxin. Alkane + 2 Reduced rubredoxin + Oxygen + 2 H+ <=> 2 Oxidized rubredoxin + Primary alcohol + H2O (R02281, EC 1.14.15.3). Catalysed by alkane 1-monooxygenase: alkB.

[Modules complete in this genome]
  beta-Oxidation, acyl-CoA synthesis (M00086)
  beta-Oxidation (M00087)
